bin_004 (David-Lee86/min-com-choc): glycolysis III (from glucose)
Organism: an organism or community that the file does not name
11 reactions and 9 genes.

reaction | equation | compartment | EC | gene rule | PMID
RXN-15513: 2-Phospho-D-glycerate 2,3-phosphomutase | 2-phospho-D-glycerate ⇌ 3-phospho-D-glycerate | cytosol | - | (bin_004_contig5_207397_208110_-) or (bin_004_contig1_428407_429117_-) | -
3PGAREARR-RXN: phosphoglycerate mutase | 2-phospho-D-glycerate ⇌ 3-phospho-D-glycerate | cytosol | - | (bin_004_contig5_207397_208110_-) or (bin_004_contig1_428407_429117_-) | -
PHOSGLYPHOS-RXN: ATP:3-phospho-D-glycerate 1-phosphotransferase | 3-phospho-D-glycerate + ATP ⇌ 3-phospho-D-glyceroyl phosphate + ADP | cytosol | - | bin_004_contig5_214259_215476_- | -
GAPOXNPHOSPHN-RXN: D-Glyceraldehyde-3-phosphate:NAD+ oxidoreductase(phosphorylating) | D-glyceraldehyde 3-phosphate + phosphate + NAD+ ⇌ H+ + 3-phospho-D-glyceroyl phosphate + NADH | cytosol | - | bin_004_contig5_110237_111247_- | -
2PGADEHYDRAT-RXN: 2-Phospho-D-glycerate hydro-lyase | 2-phospho-D-glycerate ⇌ phosphoenolpyruvate + H2O | cytosol | - | bin_004_contig5_20501_21826_- | -
PEPDEPHOS-RXN: ATP:pyruvate O2-phosphotransferase | H+ + phosphoenolpyruvate + ADP → pyruvate + ATP | cytosol | - | bin_004_contig1_440076_441494_- | -
GLUCOKIN-RXN: ATP:D-glucose 6-phosphotransferase | D-glucopyranose + ATP → D-glucopyranose 6-phosphate + ADP + H+ | cytosol | - | bin_004_contig3_234961_235917_+ | -
PGLUCISOM-RXN: beta-D-Glucose 6-phosphate ketol-isomerase | α-D-glucose 6-phosphate ⇌ β-D-fructofuranose 6-phosphate | cytosol | - | bin_004_contig3_12398_13744_+ | -
6PFRUCTPHOS-RXN: 6-phosphofructokinase | ATP + β-D-fructofuranose 6-phosphate → H+ + ADP + β-D-fructofuranose 1,6-bisphosphate | cytosol | - | - | -
F16ALDOLASE-RXN: 1,6-Diphosphofructose aldolase | β-D-fructofuranose 1,6-bisphosphate ⇌ glycerone phosphate + D-glyceraldehyde 3-phosphate | cytosol | - | - | -
TRIOSEPISOMERIZATION-RXN: D-Glyceraldehyde-3-phosphate ketol-isomerase | D-glyceraldehyde 3-phosphate ⇌ glycerone phosphate | cytosol | - | bin_004_contig5_22084_22737_- | -

Genes: bin_004_contig5_207397_208110_-, bin_004_contig1_428407_429117_-, bin_004_contig5_22084_22737_-, bin_004_contig5_214259_215476_-, bin_004_contig5_20501_21826_-, bin_004_contig3_234961_235917_+, bin_004_contig3_12398_13744_+, bin_004_contig1_440076_441494_-, bin_004_contig5_110237_111247_-